One subsystem of Model Exported from COBRA Toolbox (emilpaulitz/PCM), a genome-scale metabolic model of an organism or community that the file does not name: 7 reactions and 6 genes.

- 10-Formyltetrahydrofolate + 5-amino-1-(5-phospho-D-ribosyl)imidazole-4-carboxamide → 5,6,7,8-Tetrahydrofolate + 5-Formamidoimidazole-4-carboxamide ribotide in the chloroplast. AICAR transformylase (EC 2.1.2.3), encoded by ATCol_0_2G39670. KEGG R04560.
- Adenosine 5-triphosphate + Glycine + 5-phospho-beta-D-ribosylaminium → Adenosine 5-diphosphate + Orthophosphate + H+, proton + 5-phosphoribosylglycineamide in the chloroplast. PRAM_GAR lygase (EC 6.3.4.13), encoded by ATCol_0_1G18420. KEGG R04144.
- 10-Formyltetrahydrofolate + 5-phosphoribosylglycineamide → H+, proton + 5,6,7,8-Tetrahydrofolate + 5-phosphoribosyl-formylglycinamide in the chloroplast. MTHF_nfgar formyltransferase (EC 2.1.2.2), encoded by ATCol_0_1G37350. KEGG R04325.
- H2O, water + Adenosine 5-triphosphate + Glutamine + 5-phosphoribosyl-formylglycinamide → Adenosine 5-diphosphate + Orthophosphate + Glutamate + H+, proton + 5-phosphoribosyl-N-formyl glycineamidine in the chloroplast. FGAM_L-glutamate amido-ligase (EC 6.3.5.3), encoded by ATCol_0_1G65180. KEGG R04463.
- Adenosine 5-triphosphate + 5-phosphoribosyl-N-formyl glycineamidine → Adenosine 5-diphosphate + Orthophosphate + H+, proton + 5-Aminoimidazole ribonucleotide in the chloroplast. 2-Formamido-5-phospo-ribosyl acetamide cyclo-ligase (EC 6.3.3.1), no gene assigned. KEGG R04208.
- 5-Aminoimidazole ribonucleotide + CO2, carbon dioxide → H+, proton + 5-amino-1-(5-phosphonato-D-ribosyl)imidazolium-4-carboxylate in the chloroplast. PIMCAR carboxy-lyase (EC 4.1.1.21), encoded by ATCol_0_2G42190. KEGG R04209.
- Adenosine 5-triphosphate + Aspartate + 5-amino-1-(5-phosphonato-D-ribosyl)imidazolium-4-carboxylate → Adenosine 5-diphosphate + Orthophosphate + 2 H+, proton + (2S)-2-[5-amino-1-(5-O-phosphonato-beta-D-ribosyl)imidazole-4-carboxamido]succinate in the chloroplast. SAICAR synthetase (EC 6.3.2.6), encoded by ATCol_0_3G29520. KEGG R04591.

Subsystem: IMP synthesis